One subsystem of AGORA2 Bifidobacterium bifidum ATCC 29521, a genome-scale metabolic model of Bifidobacterium bifidum ATCC 29521, version 2.01: 6 reactions and 5 genes.

1. anthranilate synthase, EC 4.1.3.27
   chorismate + L-glutamine → anthranilate + L-glutamate + H+ + Pyruvate  (cytosol)
   Genes: BBBF_RS00460 and trpE

2. anthranilate phosphoribosyltransferase, EC 2.4.2.18
   anthranilate + 5-Phospho-alpha-D-ribose 1-diphosphate → Diphosphate + N-(5-Phospho-D-ribosyl)anthranilate  (cytosol)
   Genes: trpD

3. anthranilate synthase 2, EC 4.1.3.27
   chorismate + Ammonium → anthranilate + H2O + H+ + Pyruvate  (cytosol)
   Genes: BBBF_RS00460 and trpE

4. tryptophan synthase (indoleglycerol phosphate), EC 4.2.1.20
   C-(3-Indolyl)-glycerol 3-phosphate + L-serine → Glyceraldehyde 3-phosphate + H2O + L-tryptophan  (cytosol)
   Genes: BBBF_RS04920 and trpA

5. (1S,2R)-1-C-(indol-3-yl)glycerol 3-phosphate, EC 4.2.1.20
   C-(3-Indolyl)-glycerol 3-phosphate ⇌ Glyceraldehyde 3-phosphate + Indole  (cytosol)
   Genes: BBBF_RS04920 and trpA

6. tryptophan synthase (indole), EC 4.2.1.122, 4.2.1.20
   Indole + L-serine → H2O + L-tryptophan  (cytosol)
   Genes: BBBF_RS04920 and trpA

Genes: trpD, BBBF_RS00460, trpE, BBBF_RS04920, trpA

Subsystem: Tryptophan metabolism